Pathway: Biosynthesis of nucleotide sugars - Corynebacterium poyangense
KEGG pathway cpoy01250
Organism: Corynebacterium poyangense (Prokaryotes > Bacteria > Actinomycetota > Corynebacterium)
Projected from a reference pathway through KEGG orthologs, so not all of it need apply to this organism.
Class: Pathway map

UDP-MurNAc biosynthesis, Fru-6P => UDP-MurNAc (module M00995, complete in this genome)
1. D-Fructose 6-phosphate => D-Glucosamine 6-phosphate. L-Glutamine + D-Fructose 6-phosphate <=> L-Glutamate + D-Glucosamine 6-phosphate (R00768, EC 2.6.1.16). Catalysed by glutamine---fructose-6-phosphate transaminase (isomerizing): glmS (GP475_02680).
2. D-Glucosamine 6-phosphate => alpha-D-Glucosamine 1-phosphate. alpha-D-Glucosamine 1-phosphate <=> D-Glucosamine 6-phosphate (R02060, EC 5.4.2.10). Catalysed by phosphoglucosamine mutase: GP475_02655.
3. alpha-D-Glucosamine 1-phosphate => N-Acetyl-alpha-D-glucosamine 1-phosphate. Acetyl-CoA + alpha-D-Glucosamine 1-phosphate <=> CoA + N-Acetyl-alpha-D-glucosamine 1-phosphate (R05332, EC 2.3.1.157). Catalysed by bifunctional UDP-N-acetylglucosamine pyrophosphorylase / glucosamine-1-phosphate N-acetyltransferase: glmU (GP475_04140).
4. N-Acetyl-alpha-D-glucosamine 1-phosphate => UDP-N-acetyl-alpha-D-glucosamine. UTP + N-Acetyl-alpha-D-glucosamine 1-phosphate <=> Diphosphate + UDP-N-acetyl-alpha-D-glucosamine (R00416, EC 2.7.7.23). Catalysed by bifunctional UDP-N-acetylglucosamine pyrophosphorylase / glucosamine-1-phosphate N-acetyltransferase: glmU.
5. UDP-N-acetyl-alpha-D-glucosamine => UDP-N-acetyl-3-(1-carboxyvinyl)-D-glucosamine. Phosphoenolpyruvate + UDP-N-acetyl-alpha-D-glucosamine <=> UDP-N-acetyl-3-(1-carboxyvinyl)-D-glucosamine + Orthophosphate (R00660, EC 2.5.1.7). Catalysed by UDP-N-acetylglucosamine 1-carboxyvinyltransferase: murA (GP475_10000).
6. UDP-N-acetyl-3-(1-carboxyvinyl)-D-glucosamine => UDP-N-acetylmuramate. UDP-N-acetylmuramate + NAD+ <=> UDP-N-acetyl-3-(1-carboxyvinyl)-D-glucosamine + NADH + H+ (R03191, EC 1.3.1.98). Catalysed by UDP-N-acetylmuramate dehydrogenase: GP475_01825. Alternatively: UDP-N-acetylmuramate + NADP+ <=> UDP-N-acetyl-3-(1-carboxyvinyl)-D-glucosamine + NADPH + H+ (R03192, EC 1.3.1.98). Catalysed by UDP-N-acetylmuramate dehydrogenase: GP475_01825.

UDP-Glc biosynthesis, Glc => UDP-Glc (module M00549, complete in this genome)
1. alpha-D-Glucose => alpha-D-Glucose 6-phosphate. ATP + alpha-D-Glucose <=> ADP + alpha-D-Glucose 6-phosphate (R01786, EC 2.7.1.2). Catalysed by glucokinase: GP475_00360, GP475_07940. Alternatively: Polyphosphate + alpha-D-Glucose <=> Polyphosphate + alpha-D-Glucose 6-phosphate (R02189, EC 2.7.1.63). Catalysed by polyphosphate glucokinase: GP475_06690.
2. alpha-D-Glucose 6-phosphate => D-Glucose 1-phosphate. D-Glucose 1-phosphate <=> alpha-D-Glucose 6-phosphate (R00959, EC 5.4.2.2). Catalysed by phosphoglucomutase: GP475_09955.
3. D-Glucose 1-phosphate => UDP-glucose. UTP + D-Glucose 1-phosphate <=> Diphosphate + UDP-glucose (R00289, EC 2.7.7.9). Catalysed by UTP--glucose-1-phosphate uridylyltransferase: GP475_03890.

dTDP-L-Rha biosynthesis, Glc-1P => dTDP-L-Rha (module M00793, complete in this genome)
1. D-Glucose 1-phosphate => dTDP-glucose. dTTP + D-Glucose 1-phosphate <=> Diphosphate + dTDP-glucose (R02328, EC 2.7.7.24). Catalysed by glucose-1-phosphate thymidylyltransferase: rfbA (GP475_01720).
2. dTDP-glucose => dTDP-4-oxo-6-deoxy-D-glucose. dTDP-glucose <=> dTDP-4-oxo-6-deoxy-D-glucose + H2O (R06513, EC 4.2.1.46). Catalysed by dTDP-glucose 4,6-dehydratase: rfbB (GP475_01730).
3. dTDP-4-oxo-6-deoxy-D-glucose <=> dTDP-4-dehydro-beta-L-rhamnose (R06514, EC 5.1.3.13). Catalysed by dTDP-4-dehydrorhamnose 3,5-epimerase/reductase: rfbD (GP475_01725).
4. dTDP-4-dehydro-beta-L-rhamnose => dTDP-L-rhamnose. dTDP-L-rhamnose + NADP+ <=> dTDP-4-dehydro-beta-L-rhamnose + NADPH + H+ (R02777, EC 1.1.1.133). Catalysed by dTDP-4-dehydrorhamnose 3,5-epimerase/reductase: rfbD.

GDP-Man biosynthesis, Fru-6P => GDP-Man (module M01000, complete in this genome)
1. D-Fructose 6-phosphate <=> D-Mannose 6-phosphate. D-Mannose 6-phosphate <=> D-Fructose 6-phosphate (R00772, EC 5.3.1.8). Catalysed by mannose-6-phosphate isomerase: manA (GP475_03185).
2. D-Mannose 6-phosphate <=> D-Mannose 1-phosphate (R01818, EC 5.4.2.8). Catalysed by phosphomannomutase: GP475_03175, GP475_07410.
3. D-Mannose 1-phosphate => GDP-mannose. GTP + D-Mannose 1-phosphate <=> Diphosphate + GDP-mannose (R00885, EC 2.7.7.13). Catalysed by mannose-1-phosphate guanylyltransferase: GP475_03155.

UDP-Gal biosynthesis, Gal => UDP-Gal (module M00554, complete in this genome)
1. alpha-D-Galactose => alpha-D-Galactose 1-phosphate. ATP + alpha-D-Galactose <=> ADP + alpha-D-Galactose 1-phosphate (R01092, EC 2.7.1.6). Catalysed by galactokinase: galK (GP475_07080).
2. alpha-D-Galactose 1-phosphate => UDP-alpha-D-galactose. UDP-glucose + alpha-D-Galactose 1-phosphate <=> D-Glucose 1-phosphate + UDP-alpha-D-galactose (R00955, EC 2.7.7.12). Catalysed by UDPglucose--hexose-1-phosphate uridylyltransferase: galT (GP475_07085).

UDP-Galf biosynthesis, UDP-Glc => UDP-Galf (module M01004, complete in this genome)
1. UDP-glucose <=> UDP-alpha-D-galactose (R00291, EC 5.1.3.2). Catalysed by UDP-glucose 4-epimerase: galE (GP475_06745), galE (GP475_11830).
2. UDP-alpha-D-galactose <=> UDP-alpha-D-galactofuranose (R00505, EC 5.4.99.9). Catalysed by UDP-galactopyranose mutase: glf (GP475_11785).

Further reactions
* UDP-glucose => UDP-glucuronate. UDP-glucose + H2O + 2 NAD+ <=> UDP-glucuronate + 2 NADH + 2 H+ (R00286, EC 1.1.1.22). Catalysed by UDPglucose 6-dehydrogenase: GP475_11280.
* D-Glucose 1-phosphate => ADP-glucose. ATP + D-Glucose 1-phosphate <=> Diphosphate + ADP-glucose (R00948, EC 2.7.7.27). Catalysed by glucose-1-phosphate adenylyltransferase: glgC (GP475_04595).
* alpha-D-Glucose 6-phosphate <=> D-Fructose 6-phosphate (R13199, EC 5.3.1.9). Catalysed by glucose-6-phosphate isomerase: GP475_03740.
* UDP-L-arabinose <=> UDP-L-arabinofuranose (R09009, EC 5.4.99.9). Catalysed by UDP-galactopyranose mutase: glf.

Modules complete in this genome
* UDP-Glc biosynthesis, Glc => UDP-Glc (M00549)
* UDP-Gal biosynthesis, Gal => UDP-Gal (M00554)
* dTDP-L-Rha biosynthesis, Glc-1P => dTDP-L-Rha (M00793)
* UDP-GlcNAc biosynthesis, prokaryotes, Fru-6P => UDP-GlcNAc (M00909)
* UDP-MurNAc biosynthesis, Fru-6P => UDP-MurNAc (M00995)
* UDP-Galf biosynthesis, UDP-Glc => UDP-Galf (M01004)
* GDP-Man biosynthesis, Fru-6P => GDP-Man (M01000)
